One subsystem of AGORA2 Escherichia coli HM27, a genome-scale metabolic model of Escherichia coli HM27, version 2.01: 9 reactions and 15 genes.

reaction | equation | compartment | EC | gene rule | PMID
8-amino-7-oxononanoate synthase | L-alanine + H+ + Pimeloyl-CoA <=> 8-Amino-7-oxononanoate + CO2 + CoA | cytosol | 2.3.1.47 | HM27_RS06100 or WP_000638120.1 or WP_000524959.1 | -
adenosylmethionine-8-amino-7-oxononanoate transaminase | 8-Amino-7-oxononanoate + S-Adenosyl-L-methionine <=> S-Adenosyl-4-methylthio-2-oxobutanoate + 7,8-Diaminononanoate | cytosol | 2.6.1.62 | HM27_RS06110 | -
dethiobiotin synthase | ATP + CO2 + 7,8-Diaminononanoate => ADP + Dethiobiotin + 3 H+ + phosphate | cytosol | 6.3.3.3 | HM27_RS03330 or HM27_RS06090 | -
Biotin synthase | S-Adenosyl-L-methionine + Dethiobiotin + Sulfur => Biotin + 5-Deoxyadenosine + H+ + L-methionine | cytosol | 2.8.1.6 | WP_000951218.1 or HM27_RS06105 | -
Biotin-amide amidohydrolase | Biotin amide + H2O <=> Biotin + Ammonium | cytosol | - | WP_001298411.1 or HM27_RS00075 | -
Biotin sulfoxide reductase | d-biotin d-sulfoxide + H+ + NADH => Biotin + H2O + NAD+ | cytosol | 1.-.-.- | HM27_RS00685 | -
Biotin sulfoxide reductase | d-biotin d-sulfoxide + H+ + NADPH => Biotin + H2O + NADP+ | cytosol | 1.-.-.- | HM27_RS00685 | -
biotin-carboxyl-carrier-protein:carbon-dioxide ligase (ADP-forming) | Holocarboxylase (biotin covalent bound to Lys residue of apoC) + ATP + Bicarbonate => ADP + Carboxybiotin-carboxyl-carrier protein + H+ + phosphate | cytosol | - | (HM27_RS21745 and HM27_RS15350 and HM27_RS21750 and unknown gene) or WP_000815563.1 | -
Biotinidase (Biotin) | Biocytin + H2O => Biotin + L-lysine | cytosol | 3.5.1.12 | HM27_RS00075 or WP_001298411.1 | -

Genes: HM27_RS06110, HM27_RS06100, WP_000638120.1, WP_000524959.1, WP_001298411.1, HM27_RS00075, HM27_RS00685, HM27_RS21745, HM27_RS15350, HM27_RS21750, WP_000815563.1, WP_000951218.1, HM27_RS06105, HM27_RS03330, HM27_RS06090

Subsystem: Biotin metabolism